Glycosphingolipid biosynthesis - ganglio series in Nocardiopsis alba (strain ATCC BAA-2165 / BE74)
Subsystem of Path2Models BMID000000142465, a genome-scale metabolic model of Nocardiopsis alba (strain ATCC BAA-2165 / BE74). It holds 2 reactions and 1 gene.
The model assigns no subsystems; reactions are grouped by the KEGG pathway of their KEGG reaction, so a group may be only a fragment of its pathway. Arrows are two-way because the pipeline did not curate directions.

1. (N-Acetylneuraminyl)-galactosylglucosylceramide N-acetylgalactosaminyltransferase (MNXR56880_i), EC 2.4.1.165, 2.4.1.92
   H(+) + UDP + beta-D-GalNAc-(1->4)-[alpha-Neu5Ac-(2->3)]-beta-D-Gal-(1->4)-beta-D-Glc-(1<->1')-Cer <=> UDP-N-acetyl-alpha-D-galactosamine + alpha-N-acetylneuraminyl-(2->3)-alpha-D-galactosyl-(1->4)-beta-D-glucosyl-(1<->1)-ceramide  (intracellular)
   Genes: B005_3493

2. N-Acetyl-D-galactosaminyl-(N-acetylneuraminyl)-D-galactosyl-D- glucosylceramide N-acetylhexosaminohydrolase (MNXR59672_i), EC 3.2.1.52
   H2O + beta-D-GalNAc-(1->4)-[alpha-Neu5Ac-(2->3)]-beta-D-Gal-(1->4)-beta-D-Glc-(1<->1')-Cer <=> N-acetyl-D-galactosamine + alpha-N-acetylneuraminyl-(2->3)-alpha-D-galactosyl-(1->4)-beta-D-glucosyl-(1<->1)-ceramide  (intracellular)
   Genes: B005_3493